Cardiolipin Biosynthesis CL(11:0/i-13:0/20:0/22:0) (SMP0261672)

Organism: Mus musculus
Category: Metabolite Pathway / Metabolic

Description:
Cardiolipin (CL) is an important component of the inner mitochondrial membrane where it constitutes about 20% of the total lipid composition. It is essential for the optimal function of numerous enzymes that are involved in mitochondrial energy metabolism (Wikipedia). Cardiolipin biosynthesis occurs mainly in the mitochondria, but there also exists an alternative synthesis route for CDP-diacylglycerol that takes place in the endoplasmic reticulum. This second route may supplement this pathway. All membrane-localized enzymes are coloured dark green in the image. First, dihydroxyacetone phosphate (or glycerone phosphate) from glycolysis is used by the cytosolic enzyme glycerol-3-phosphate dehydrogenase [NAD(+)] to synthesize sn-glycerol 3-phosphate. Second, the mitochondrial outer membrane enzyme glycerol-3-phosphate acyltransferase esterifies an acyl-group to the sn-1 position of sn-glycerol 3-phosphate to form 1-acyl-sn-glycerol 3-phosphate (lysophosphatidic acid or LPA). Third, the enzyme 1-acyl-sn-glycerol-3-phosphate acyltransferase converts LPA into phosphatidic acid (PA or 1,2-diacyl-sn-glycerol 3-phosphate) by esterifying an acyl-group to the sn-2 position of the glycerol backbone. PA is then transferred to the inner mitochondrial membrane to continue cardiolipin synthesis. Fourth, magnesium-dependent phosphatidate cytidylyltransferase catalyzes the conversion of PA into CDP-diacylglycerol. Fifth, CDP-diacylglycerol--glycerol-3-phosphate 3-phosphatidyltransferase synthesizes phosphatidylglycerophosphate (PGP). Sixth, phosphatidylglycerophosphatase and protein-tyrosine phosphatase dephosphorylates PGP to form phosphatidylglycerol (PG). Last, cardiolipin synthase catalyzes the synthesis of cardiolipin by transferring a phosphatidyl group from a second CDP-diacylglycerol to PG. It requires a divalent metal cation cofactor.

Proteins:
Glycerol-3-phosphate dehydrogenase [NAD(+)], cytoplasmic (Gpd1, P13707); Glycerol-3-phosphate dehydrogenase [NAD(+)], cytoplasmic (Gpd1, Q5DTS5); 1-Acyl-sn-glycerol-3-phosphate acyltransferase epsilon (Agpat5, Q9D1E8); 1-acyl-sn-glycerol-3-phosphate acyltransferase epsilon (Agpat5, Q8CGN6); Phosphatidate cytidylyltransferase 2 (Cds2, Q99L43); Phosphatidate cytidylyltransferase 2 (Cds2, Q6NSU1); CDP-diacylglycerol--glycerol-3-phosphate 3-phosphatidyltransferase, mitochondrial (Pgs1, Q8BHF7); CDP-diacylglycerol--glycerol-3-phosphate 3-phosphatidyltransferase, mitochondrial (Pgs1, Q8R4R7); Phosphatidylglycerophosphatase and protein-tyrosine phosphatase 1 (Ptpmt1, Q66GT5); Phosphatidylglycerophosphatase and protein-tyrosine phosphatase 1 (Ptpmt1, Q9D622); Glycerol-3-phosphate acyltransferase; Cardiolipin synthase

Genes in the diagram:
Gpam, Crls1

Metabolites:
CDP-DG(20:0/22:0); Coenzyme A; Cytidine monophosphate; Cytidine triphosphate; Dihydroxyacetone phosphate; Glycerol 3-phosphate; Hydrogen Ion; Isotridecanoyl-CoA; NAD; NADH; PG(16:0/16:0); Phosphate; Pyrophosphate; Undecanoyl-CoA; Water

Reactions among these elements:
1. Dihydroxyacetone phosphate + NADH => Glycerol 3-phosphate + NAD; catalysed by Glycerol-3-phosphate dehydrogenase [NAD(+)], cytoplasmic (Gpd1)

References:
PMID 3027100, PMID 3755721, PMID 3015943, PMID 1721057, PMID 16682971, PMID 16141072